bin.107 (ParkinsonLab/Chicken_microbiome): di-trans,poly-cis-undecaprenyl phosphate biosynthesis
Organism: an organism or community that the file does not name
8 reactions and 1 gene.
The model file names no subsystems; reactions are grouped by the subsystem or pathway that their identifiers have in BiGG, VMH, KEGG or MetaCyc, so a group may be only a fragment of its pathway.

1. (2E,6E)-farnesyl-diphosphate:isopentenyl-diphosphate cistransferase (adding 8 isopentenyl units) (rxn04308_c0), EC 2.5.1.31
   7 Isopentenyldiphosphate + trans,trans,cis-Geranylgeranyl diphosphate => 7 H+ + 7 PPi + Bactoprenyl diphosphate  (cytosol)
   Genes: k141_670129_2650_3330

2. trans,trans,cis-geranylgeranyl-diphosphate:isopentenyl-diphosphate (rxn33834_c0), EC 2.5.1.31
   H+ + Isopentenyldiphosphate + trans,trans,cis-Geranylgeranyl diphosphate => PPi + ditrans,dicis-Pentaprenyl diphosphate  (cytosol)
   Genes: k141_670129_2650_3330

3. ditrans,dicis-pentaprenyl-diphosphate:isopentenyl-diphosphate (rxn33576_c0), EC 2.5.1.31
   Isopentenyldiphosphate + ditrans,dicis-Pentaprenyl diphosphate => H+ + PPi + ditrans,tricis-Hexaprenyl diphosphate  (cytosol)
   Genes: k141_670129_2650_3330

4. ditrans,tricis-hexaprenyl-diphosphate:isopentenyl-diphosphate (rxn33320_c0), EC 2.5.1.31
   Isopentenyldiphosphate + ditrans,tricis-Hexaprenyl diphosphate => H+ + PPi + ditrans,tetracis-Heptaprenyl diphosphate  (cytosol)
   Genes: k141_670129_2650_3330

5. ditrans,tetracis-heptaprenyl-diphosphate:isopentenyl-diphosphate (rxn33047_c0), EC 2.5.1.31
   Isopentenyldiphosphate + ditrans,tetracis-Heptaprenyl diphosphate => H+ + PPi + ditrans,pentacis-Octaprenyl diphosphate  (cytosol)
   Genes: k141_670129_2650_3330

6. ditrans,pentacis-octaprenyl-diphosphate:isopentenyl-diphosphate (rxn32808_c0), EC 2.5.1.31
   Isopentenyldiphosphate + ditrans,pentacis-Octaprenyl diphosphate => H+ + PPi + ditrans,hexacis-Nonaprenyl diphosphate  (cytosol)
   Genes: k141_670129_2650_3330

7. ditrans,hexacis-nonaprenyl-diphosphate:isopentenyl-diphosphate (rxn32623_c0), EC 2.5.1.31
   Isopentenyldiphosphate + ditrans,hexacis-Nonaprenyl diphosphate => 3 H+ + PPi + all trans Decaprenyl diphosphate  (cytosol)
   Genes: k141_670129_2650_3330

8. Di-trans-poly-cis-decaprenylcistransferase (rxn33674_c0), EC 2.5.1.31
   Isopentenyldiphosphate + all trans Decaprenyl diphosphate => H+ + PPi + Bactoprenyl diphosphate  (cytosol)
   Genes: k141_670129_2650_3330